EMBL GEMs Streptomyces albus DSM 41398: Aromatic Compounds Degradation, B Ketoadipate pathway
Organism: Streptomyces albus DSM 41398
8 reactions and 5 genes.
The model file names no subsystems; reactions are grouped by the subsystem or pathway that their identifiers have in BiGG, VMH, KEGG or MetaCyc, so a group may be only a fragment of its pathway.

- 4-Hydroxybenzoate + H+ + Nicotinamide adenine dinucleotide phosphate - reduced + O2 => H2O + Nicotinamide adenine dinucleotide phosphate + 3,4-Dihydroxybenzoate in the cytosol. 4 hydroxybenzoate NADPHoxygen oxidoreductase  3 hydroxylating (EC 1.14.13.33), encoded by WP_040245857.1.
- O2 + 3,4-Dihydroxybenzoate => 2 H+ + Cis,cis-Butadiene-1,2,4-tricarboxylate in the cytosol. Protocatechuate 3 4 dioxygenase (EC 1.13.11.3), no gene assigned.
- H+ + Cis,cis-Butadiene-1,2,4-tricarboxylate => 4-Carboxymuconolactone in the cytosol. MUCCY kt (EC 5.5.1.2), encoded by WP_040246812.1.
- H+ + 4-Carboxymuconolactone => CO2 + 5-Oxo-4,5-dihydrofuran-2-acetate in the cytosol. 4CMLCL kt (EC 4.1.1.44), no gene assigned.
- H2O + 5-Oxo-4,5-dihydrofuran-2-acetate => H+ + 3-Oxoadipate in the cytosol. 3-oxoadipate enol-lactone hydrolase (EC 3.1.1.24), encoded by WP_040245858.1 or WP_040246260.1.
- Succinyl-CoA + 3-Oxoadipate => 3-Oxoadipyl-CoA + Succinate in the cytosol. 3-oxoadipate CoA-transferase (EC 2.8.3.6), no gene assigned.
- H+ + Nicotinamide adenine dinucleotide - reduced + O2 + Benzoate => Nicotinamide adenine dinucleotide + Cis-1,2-Dihydroxycyclohexa-3,5-diene-1-carboxylate in the cytosol. Benzoate 1,2-dioxygenase (EC 1.14.12.10), no gene assigned.
- Nicotinamide adenine dinucleotide + Cis-1,2-Dihydroxycyclohexa-3,5-diene-1-carboxylate => CO2 + Nicotinamide adenine dinucleotide - reduced + Catechol in the cytosol. 1,2-dihydrodihydroxybenzoate dehydrogenase (EC 1.3.1.25), encoded by WP_040255428.1.